A KEGG organism pathway
Organism: Woronichinia naegeliana (Prokaryotes > Bacteria > Cyanobacteriota > Woronichinia)
Derived from the reference map by orthology, which does not show that the pathway is active here.
Only part of this genome's gene assignments is listed here.

Reaction sequence 1:
(1) Pyruvate => (S)-2-Acetolactate. (S)-2-Acetolactate + CO2 <=> 2 Pyruvate (R00226, EC 2.2.1.6). Catalysed by acetolactate synthase I/II/III large subunit: KA717_14810, ilvB (KA717_15165); acetolactate synthase I/III small subunit: ilvN (KA717_30370).
(2) (S)-2-Acetolactate <=> 3-Hydroxy-3-methyl-2-oxobutanoic acid (R05071, EC 1.1.1.86). Catalysed by ketol-acid reductoisomerase: ilvC (KA717_33125).
(3) 3-Hydroxy-3-methyl-2-oxobutanoic acid => (R)-2,3-Dihydroxy-3-methylbutanoate. (R)-2,3-Dihydroxy-3-methylbutanoate + NADP+ <=> 3-Hydroxy-3-methyl-2-oxobutanoic acid + NADPH + H+ (R04440, EC 1.1.1.86). Catalysed by ketol-acid reductoisomerase: ilvC.
Alternative to steps 2-3: (S)-2-Acetolactate => (R)-2,3-Dihydroxy-3-methylbutanoate. (R)-2,3-Dihydroxy-3-methylbutanoate + NADP+ <=> (S)-2-Acetolactate + NADPH + H+ (R04439, EC 1.1.1.86). Catalysed by ketol-acid reductoisomerase: ilvC.
(4) (R)-2,3-Dihydroxy-3-methylbutanoate => 3-Methyl-2-oxobutanoic acid. (R)-2,3-Dihydroxy-3-methylbutanoate <=> 3-Methyl-2-oxobutanoic acid + H2O (R04441, EC 4.2.1.9). Catalysed by dihydroxy-acid dehydratase: ilvD (KA717_02835).
(5) 3-Methyl-2-oxobutanoic acid <=> L-Valine. L-Valine + 2-Oxoglutarate <=> 3-Methyl-2-oxobutanoic acid + L-Glutamate (R01214, EC 2.6.1.42). Catalysed by branched-chain amino acid aminotransferase: KA717_32050.
(6) New starting compound: 2-Oxobutanoate => (S)-2-Aceto-2-hydroxybutanoate. Pyruvate + 2-Oxobutanoate <=> (S)-2-Aceto-2-hydroxybutanoate + CO2 (R08648, EC 2.2.1.6). Catalysed by acetolactate synthase I/II/III large subunit: KA717_14810, ilvB; acetolactate synthase I/III small subunit: ilvN.
(7) (S)-2-Aceto-2-hydroxybutanoate <=> (R)-3-Hydroxy-3-methyl-2-oxopentanoate (R05069, EC 1.1.1.86). Catalysed by ketol-acid reductoisomerase: ilvC.
(8) (R)-3-Hydroxy-3-methyl-2-oxopentanoate => (R)-2,3-Dihydroxy-3-methylpentanoate. (R)-2,3-Dihydroxy-3-methylpentanoate + NADP+ <=> (R)-3-Hydroxy-3-methyl-2-oxopentanoate + NADPH + H+ (R05068, EC 1.1.1.86). Catalysed by ketol-acid reductoisomerase: ilvC.
(9) (R)-2,3-Dihydroxy-3-methylpentanoate => (S)-3-Methyl-2-oxopentanoic acid. (R)-2,3-Dihydroxy-3-methylpentanoate <=> (S)-3-Methyl-2-oxopentanoic acid + H2O (R05070, EC 4.2.1.9). Catalysed by dihydroxy-acid dehydratase: ilvD.
(10) (S)-3-Methyl-2-oxopentanoic acid <=> L-Isoleucine. L-Isoleucine + 2-Oxoglutarate <=> (S)-3-Methyl-2-oxopentanoic acid + L-Glutamate (R02199, EC 2.6.1.42). Catalysed by branched-chain amino acid aminotransferase: KA717_32050.

Reaction sequence 2:
(1) Oxaloacetate + Acetyl-CoA => Citrate. Citrate + CoA <=> Acetyl-CoA + H2O + Oxaloacetate (R00351, EC 2.3.3.1, 2.3.3.5). Catalysed by citrate synthase: KA717_27740.
(2) Citrate => Isocitrate. Citrate <=> cis-Aconitate + H2O (R01325, EC 4.2.1.3). Catalysed by aconitate hydratase 2 / 2-methylisocitrate dehydratase: acnB (KA717_37970). Then: Isocitrate <=> cis-Aconitate + H2O (R01900, EC 4.2.1.3). Catalysed by aconitate hydratase 2 / 2-methylisocitrate dehydratase: acnB. Alternatively: Citrate <=> Isocitrate (R01324, EC 4.2.1.3). Catalysed by aconitate hydratase 2 / 2-methylisocitrate dehydratase: acnB.
(3) Isocitrate => 2-Oxoglutarate. Isocitrate + NADP+ <=> Oxalosuccinate + NADPH + H+ (R01899, EC 1.1.1.42). Catalysed by isocitrate dehydrogenase: KA717_13050. Then: Oxalosuccinate <=> 2-Oxoglutarate + CO2 (R00268, EC 1.1.1.42). Catalysed by isocitrate dehydrogenase: KA717_13050. Alternatively: Isocitrate + NADP+ <=> 2-Oxoglutarate + CO2 + NADPH + H+ (R00267, EC 1.1.1.42). Catalysed by isocitrate dehydrogenase: KA717_13050.

Reaction sequence 3:
(1) L-Glutamate => N-Acetyl-L-glutamate. Acetyl-CoA + L-Glutamate <=> CoA + N-Acetyl-L-glutamate (R00259, EC 2.3.1.1). Catalysed by glutamate N-acetyltransferase / amino-acid N-acetyltransferase: argJ (KA717_21095).
(2) N-Acetyl-L-glutamate => N-Acetyl-L-glutamate 5-phosphate. ATP + N-Acetyl-L-glutamate <=> ADP + N-Acetyl-L-glutamate 5-phosphate (R02649, EC 2.7.2.8). Catalysed by acetylglutamate kinase: argB (KA717_30880).
(3) N-Acetyl-L-glutamate 5-phosphate => N-Acetyl-L-glutamate 5-semialdehyde. N-Acetyl-L-glutamate 5-semialdehyde + Orthophosphate + NADP+ <=> N-Acetyl-L-glutamate 5-phosphate + NADPH + H+ (R03443, EC 1.2.1.38). Catalysed by N-acetyl-gamma-glutamyl-phosphate reductase: argC (KA717_07915).
(4) N-Acetyl-L-glutamate 5-semialdehyde => N-Acetylornithine. N-Acetylornithine + 2-Oxoglutarate <=> N-Acetyl-L-glutamate 5-semialdehyde + L-Glutamate (R02283, EC 2.6.1.11). Catalysed by acetylornithine/N-succinyldiaminopimelate aminotransferase: KA717_02960.
(5) N-Acetylornithine => L-Ornithine. N-Acetylornithine + L-Glutamate <=> L-Ornithine + N-Acetyl-L-glutamate (R02282, EC 2.3.1.35). Catalysed by glutamate N-acetyltransferase / amino-acid N-acetyltransferase: argJ.

Reaction sequence 4:
(1) 3-Methyl-2-oxobutanoic acid + Acetyl-CoA => alpha-Isopropylmalate. alpha-Isopropylmalate + CoA <=> Acetyl-CoA + 3-Methyl-2-oxobutanoic acid + H2O (R01213, EC 2.3.3.13). Catalysed by 2-isopropylmalate synthase: KA717_17390, cimA (KA717_24765).
(2) alpha-Isopropylmalate => (2R,3S)-3-Isopropylmalate. alpha-Isopropylmalate <=> 2-Isopropylmaleate + H2O (R03968, EC 4.2.1.33). Catalysed by 3-isopropylmalate/(R)-2-methylmalate dehydratase large subunit: leuC (KA717_01365); 3-isopropylmalate/(R)-2-methylmalate dehydratase small subunit: leuD (KA717_15515). Then: (2R,3S)-3-Isopropylmalate <=> 2-Isopropylmaleate + H2O (R04001, EC 4.2.1.33). Catalysed by 3-isopropylmalate/(R)-2-methylmalate dehydratase large subunit: leuC; 3-isopropylmalate/(R)-2-methylmalate dehydratase small subunit: leuD.
(3) (2R,3S)-3-Isopropylmalate => 4-Methyl-2-oxopentanoate. (2R,3S)-3-Isopropylmalate + NAD+ <=> (2S)-2-Isopropyl-3-oxosuccinate + NADH + H+ (R04426, EC 1.1.1.85). Catalysed by 3-isopropylmalate dehydrogenase: leuB (KA717_21705). Then: 4-Methyl-2-oxopentanoate + CO2 <=> (2S)-2-Isopropyl-3-oxosuccinate (R01652). Non-enzymatic.

Reaction sequence 5:
(1) Pyruvate + Thiamin diphosphate => 2-(alpha-Hydroxyethyl)thiamine diphosphate. Pyruvate + Thiamin diphosphate <=> 2-(alpha-Hydroxyethyl)thiamine diphosphate + CO2 (R00014, EC 1.2.4.1, 2.2.1.6). Catalysed by pyruvate dehydrogenase E1 component subunit alpha: pdhA (KA717_16180); pyruvate dehydrogenase E1 component subunit beta: KA717_30310; acetolactate synthase I/II/III large subunit: KA717_14810, ilvB; acetolactate synthase I/III small subunit: ilvN.
(2) 2-(alpha-Hydroxyethyl)thiamine diphosphate + Enzyme N6-(lipoyl)lysine <=> [Dihydrolipoyllysine-residue acetyltransferase] S-acetyldihydrolipoyllysine + Thiamin diphosphate (R03270, EC 1.2.4.1). Catalysed by pyruvate dehydrogenase E1 component subunit alpha: pdhA; pyruvate dehydrogenase E1 component subunit beta: KA717_30310.
(3) [Dihydrolipoyllysine-residue acetyltransferase] S-acetyldihydrolipoyllysine => Acetyl-CoA + Enzyme N6-(dihydrolipoyl)lysine. Acetyl-CoA + Enzyme N6-(dihydrolipoyl)lysine <=> CoA + [Dihydrolipoyllysine-residue acetyltransferase] S-acetyldihydrolipoyllysine (R02569, EC 2.3.1.12). Catalysed by pyruvate dehydrogenase E2 component (dihydrolipoyllysine-residue acetyltransferase): KA717_33525.
Alternative to steps 1-3: Pyruvate => Acetyl-CoA. Pyruvate + CoA + NAD+ <=> Acetyl-CoA + CO2 + NADH + H+ (R00209, EC 1.2.1.104). Catalysed by pyruvate dehydrogenase E1 component subunit alpha: pdhA; pyruvate dehydrogenase E1 component subunit beta: KA717_30310; dihydrolipoyl dehydrogenase: lpdA (KA717_01605); pyruvate dehydrogenase E2 component (dihydrolipoyllysine-residue acetyltransferase): KA717_33525. Alternatively: 2 Reduced ferredoxin + Acetyl-CoA + CO2 + 2 H+ <=> 2 Oxidized ferredoxin + Pyruvate + CoA (R01196, EC 1.2.7.1). Catalysed by pyruvate-ferredoxin/flavodoxin oxidoreductase: nifJ (KA717_12180). Alternatively: Pyruvate + CoA + Oxidized flavodoxin <=> Acetyl-CoA + CO2 + Reduced flavodoxin (R10866, EC 1.2.8.1). Catalysed by pyruvate-ferredoxin/flavodoxin oxidoreductase: nifJ.
(4) Enzyme N6-(dihydrolipoyl)lysine => Enzyme N6-(lipoyl)lysine. Enzyme N6-(dihydrolipoyl)lysine + NAD+ <=> Enzyme N6-(lipoyl)lysine + NADH + H+ (R07618, EC 1.8.1.4). Catalysed by dihydrolipoyl dehydrogenase: lpdA.

Reaction sequence 6 (genes listed for only part of it):
(1) Pyruvate => (R)-2-Methylmalate. Reaction R07399.
(2) (R)-2-Methylmalate => 2-Methylmaleate. (R)-2-Methylmalate <=> 2-Methylmaleate + H2O (R03896, EC 4.2.1.35). Catalysed by 3-isopropylmalate/(R)-2-methylmalate dehydratase large subunit: leuC; 3-isopropylmalate/(R)-2-methylmalate dehydratase small subunit: leuD.
(3) 2-Methylmaleate => D-erythro-3-Methylmalate. 2-Methylmaleate + H2O <=> D-erythro-3-Methylmalate (R03898, EC 4.2.1.35). Catalysed by 3-isopropylmalate/(R)-2-methylmalate dehydratase large subunit: leuC; 3-isopropylmalate/(R)-2-methylmalate dehydratase small subunit: leuD.
(4) D-erythro-3-Methylmalate => 2-Oxobutanoate. 2-Oxobutanoate + CO2 + NADH + H+ <=> D-erythro-3-Methylmalate + NAD+ (R00994, EC 1.1.1.85). Catalysed by 3-isopropylmalate dehydrogenase: leuB.

Further reactions:
L-Aspartate => 4-Phospho-L-aspartate. ATP + L-Aspartate <=> ADP + 4-Phospho-L-aspartate (R00480, EC 2.7.2.4). Catalysed by aspartate kinase: KA717_31575.
4-Phospho-L-aspartate => L-Aspartate 4-semialdehyde. L-Aspartate 4-semialdehyde + Orthophosphate + NADP+ <=> 4-Phospho-L-aspartate + NADPH + H+ (R02291, EC 1.2.1.11). Catalysed by aspartate-semialdehyde dehydrogenase: KA717_04780.
Links 2-Oxoglutarate + L-Phenylalanine and L-Glutamate + Phenylpyruvate. L-Phenylalanine + 2-Oxoglutarate <=> Phenylpyruvate + L-Glutamate (R00694, EC 2.6.1.1). Catalysed by aspartate aminotransferase: KA717_27735.
Links 2-Oxoglutarate + L-Tyrosine and L-Glutamate + 3-(4-Hydroxyphenyl)pyruvate. L-Tyrosine + 2-Oxoglutarate <=> 3-(4-Hydroxyphenyl)pyruvate + L-Glutamate (R00734, EC 2.6.1.1). Catalysed by aspartate aminotransferase: KA717_27735.
2-Oxoglutarate => Succinyl-CoA. 2-Oxoglutarate + CoA + NAD+ <=> Succinyl-CoA + CO2 + NADH + H+ (R08549, EC 1.2.1.105). Catalysed by dihydrolipoyl dehydrogenase: lpdA.
2-Oxoadipate => Glutaryl-CoA. 2-Oxoadipate + CoA + NAD+ <=> Glutaryl-CoA + CO2 + NADH + H+ (R01933, EC 1.2.1.-). Catalysed by dihydrolipoyl dehydrogenase: lpdA.
3-Methyl-2-oxobutanoic acid => 2-Methylpropanoyl-CoA. 3-Methyl-2-oxobutanoic acid + CoA + NAD+ <=> 2-Methylpropanoyl-CoA + CO2 + NADH + H+ (R01210, EC 1.2.1.25). Catalysed by dihydrolipoyl dehydrogenase: lpdA.
2-Oxobutanoate <=> (S)-2-Aminobutanoate. (S)-2-Aminobutanoate + 2-Oxoglutarate <=> 2-Oxobutanoate + L-Glutamate (R10991, EC 2.6.1.42). Catalysed by branched-chain amino acid aminotransferase: KA717_32050.
(S)-3-Methyl-2-oxopentanoic acid => (S)-2-Methylbutanoyl-CoA. (S)-3-Methyl-2-oxopentanoic acid + CoA + NAD+ <=> (S)-2-Methylbutanoyl-CoA + CO2 + NADH + H+ (R03171, EC 1.2.1.25). Catalysed by dihydrolipoyl dehydrogenase: lpdA.
Oxaloacetate <=> L-Aspartate. L-Aspartate + 2-Oxoglutarate <=> Oxaloacetate + L-Glutamate (R00355, EC 2.6.1.1). Catalysed by aspartate aminotransferase: KA717_27735.
alpha-Isopropylmalate => (2R,3S)-3-Isopropylmalate. (2R,3S)-3-Isopropylmalate <=> alpha-Isopropylmalate (R10170, EC 4.2.1.33). Catalysed by 3-isopropylmalate/(R)-2-methylmalate dehydratase large subunit: leuC; 3-isopropylmalate/(R)-2-methylmalate dehydratase small subunit: leuD.
(2R,3S)-3-Isopropylmalate => 4-Methyl-2-oxopentanoate. (2R,3S)-3-Isopropylmalate + NAD+ <=> 4-Methyl-2-oxopentanoate + CO2 + NADH + H+ (R10052, EC 1.1.1.85). Catalysed by 3-isopropylmalate dehydrogenase: leuB.
4-Methyl-2-oxopentanoate <=> L-Leucine. L-Leucine + 2-Oxoglutarate <=> 4-Methyl-2-oxopentanoate + L-Glutamate (R01090, EC 2.6.1.42). Catalysed by branched-chain amino acid aminotransferase: KA717_32050.
4-Methyl-2-oxopentanoate => 3-Methylbutanoyl-CoA. 4-Methyl-2-oxopentanoate + CoA + NAD+ <=> 3-Methylbutanoyl-CoA + CO2 + NADH + H+ (R01651, EC 1.2.1.25). Catalysed by dihydrolipoyl dehydrogenase: lpdA.
L-Alanine <=> Pyruvate. L-Alanine + Glyoxylate <=> Pyruvate + Glycine (R00369, EC 2.6.1.44). Catalysed by alanine-glyoxylate transaminase / serine-glyoxylate transaminase / serine-pyruvate transaminase: KA717_18520.
2-(2'-Methylthio)ethylmalic acid <=> 3-(2'-Methylthio)ethylmalic acid (R08620, EC 4.2.1.170). Catalysed by 3-isopropylmalate/(R)-2-methylmalate dehydratase large subunit: leuC.
Links 2-Oxo-5-methylthiopentanoic acid and Homomethionine. 2-Oxo-5-methylthiopentanoic acid + L-Amino acid <=> Homomethionine + 2-Oxo acid (R08622, EC 2.6.1.-). Catalysed by branched-chain amino acid aminotransferase: KA717_32050.
2-(3'-Methylthio)propylmalic acid <=> 3-(3'-Methylthio)propylmalic acid (R08624, EC 4.2.1.170). Catalysed by 3-isopropylmalate/(R)-2-methylmalate dehydratase large subunit: leuC.
Links 2-Oxo-6-methylthiohexanoic acid and Dihomomethionine. 2-Oxo-6-methylthiohexanoic acid + L-Amino acid <=> Dihomomethionine + 2-Oxo acid (R08626, EC 2.6.1.-). Catalysed by branched-chain amino acid aminotransferase: KA717_32050.
2-(4'-Methylthio)butylmalic acid <=> 3-(4'-Methylthio)butylmalic acid (R08628, EC 4.2.1.170). Catalysed by 3-isopropylmalate/(R)-2-methylmalate dehydratase large subunit: leuC.
2-(5'-Methylthio)pentylmalic acid <=> 3-(5'-Methylthio)pentylmalic acid (R08634, EC 4.2.1.170). Catalysed by 3-isopropylmalate/(R)-2-methylmalate dehydratase large subunit: leuC.
2-(6'-Methylthio)hexylmalic acid <=> 3-(6'-Methylthio)hexylmalic acid (R08641, EC 4.2.1.170). Catalysed by 3-isopropylmalate/(R)-2-methylmalate dehydratase large subunit: leuC.
2-(7'-Methylthio)heptylmalic acid <=> 3-(7'-Methylthio)heptylmalic acid (R08645, EC 4.2.1.170). Catalysed by 3-isopropylmalate/(R)-2-methylmalate dehydratase large subunit: leuC.

The pathway described above: 2-Oxocarboxylic acid metabolism - Woronichinia naegeliana
KEGG pathway wna01210
Class: Pathway map

2-Oxocarboxylic acids, also called 2-oxo acids and alpha-keto acids, are the most elementary set of metabolites that includes pyruvate (2-oxopropanoate), 2-oxobutanoate, oxaloacetate (2-oxosuccinate) and 2-oxoglutarate. This diagram illustrates the architecture of chain extension and modification reaction modules for 2-oxocarboxylic acids. The chain extension module RM001 is a tricarboxylic pathway where acetyl-CoA derived carbon is used to extend the chain length by one. The chain modification modules RM002 (including RM032) and RM033, together with a reductive amination step (RC00006 or RC00036), generate basic and branched-chain amino acids, respectively. The modification module RM030 is used in the biosynthesis of glucosinolates, a class of plant secondary metabolites, for conversion to oxime followed by addition of thio-glucose moiety. Furthermore, the chain extension from 2-oxoadipate to 2-oxosuberate is followed by coenzyme B biosynthesis in methonogenic archaea.

Modules complete in this genome:
Valine/isoleucine biosynthesis, pyruvate => valine / 2-oxobutanoate => isoleucine (M00019)
Ornithine biosynthesis, glutamate => ornithine (M00028)
Citrate cycle, first carbon oxidation, oxaloacetate => 2-oxoglutarate (M00010)
Leucine biosynthesis, 2-oxoisovalerate => 2-oxoisocaproate (M00432)
Pyruvate oxidation, pyruvate => acetyl-CoA (M00307)

Related pathways:
Citrate cycle (TCA cycle); Arginine biosynthesis; Alanine, aspartate and glutamate metabolism; Glycine, serine and threonine metabolism; Cysteine and methionine metabolism; Valine, leucine and isoleucine biosynthesis; Lysine biosynthesis; Lysine degradation; Pyruvate metabolism; Propanoate metabolism; Methane metabolism
